Pathway: Fatty acid metabolism - Paenibacillus roseipurpureus
KEGG pathway proo01212
Organism: Paenibacillus roseipurpureus (Prokaryotes > Bacteria > Bacilli > Paenibacillus)
The steps and any description are KEGG's general ones. This genome's genes are matched to them by orthology.
Class: Pathway map

## Fatty acid biosynthesis, elongation (module M00083, complete in this genome)
1) Acetyl-[acyl-carrier protein] + Malonyl-[acyl-carrier protein] => Acetoacetyl-[acp]. Acetyl-[acyl-carrier protein] + Malonyl-[acyl-carrier protein] <=> Acetoacetyl-[acp] + CO2 + Acyl-carrier protein (R04355, EC 2.3.1.179). Catalysed by 3-oxoacyl-[acyl-carrier-protein] synthase II: fabF (MJB10_11145), MJB10_26340.
2) Acetoacetyl-[acp] => (3R)-3-Hydroxybutanoyl-[acyl-carrier protein]. (3R)-3-Hydroxybutanoyl-[acyl-carrier protein] + NADP+ <=> Acetoacetyl-[acp] + NADPH + H+ (R04533, EC 1.1.1.100). Catalysed by 3-oxoacyl-[acyl-carrier protein] reductase: MJB10_05910, fabG (MJB10_11135), fabG (MJB10_11640), MJB10_16045, MJB10_26085.
3) (3R)-3-Hydroxybutanoyl-[acyl-carrier protein] => But-2-enoyl-[acyl-carrier protein]. (3R)-3-Hydroxybutanoyl-[acyl-carrier protein] <=> But-2-enoyl-[acyl-carrier protein] + H2O (R04428, EC 4.2.1.59). Catalysed by 3-hydroxyacyl-[acyl-carrier-protein] dehydratase: fabZ (MJB10_00435).
4) But-2-enoyl-[acyl-carrier protein] => Butyryl-[acp]. Butyryl-[acp] + NAD+ <=> But-2-enoyl-[acyl-carrier protein] + NADH + H+ (R04429, EC 1.3.1.9). Catalysed by enoyl-[acyl-carrier protein] reductase I: fabI (MJB10_02425). Alternatively: Butyryl-[acp] + NADP+ <=> But-2-enoyl-[acyl-carrier protein] + NADPH + H+ (R04430, EC 1.3.1.10). Catalysed by enoyl-[acyl-carrier protein] reductase I: fabI.
5) Butyryl-[acp] + Malonyl-[acyl-carrier protein] => 3-Oxohexanoyl-[acp]. Butyryl-[acp] + Malonyl-[acyl-carrier protein] <=> 3-Oxohexanoyl-[acp] + CO2 + Acyl-carrier protein (R04952, EC 2.3.1.179). Catalysed by 3-oxoacyl-[acyl-carrier-protein] synthase II: fabF, MJB10_26340.
6) 3-Oxohexanoyl-[acp] => (3R)-3-Hydroxyhexanoyl-[acyl-carrier protein]. (3R)-3-Hydroxyhexanoyl-[acyl-carrier protein] + NADP+ <=> 3-Oxohexanoyl-[acp] + NADPH + H+ (R04953, EC 1.1.1.100). Catalysed by 3-oxoacyl-[acyl-carrier protein] reductase: MJB10_05910, fabG, MJB10_16045, MJB10_26085.
7) (3R)-3-Hydroxyhexanoyl-[acyl-carrier protein] => trans-Hex-2-enoyl-[acp]. (3R)-3-Hydroxyhexanoyl-[acyl-carrier protein] <=> trans-Hex-2-enoyl-[acp] + H2O (R04954, EC 4.2.1.59). Catalysed by 3-hydroxyacyl-[acyl-carrier-protein] dehydratase: fabZ.
8) trans-Hex-2-enoyl-[acp] => Hexanoyl-[acp]. Hexanoyl-[acp] + NAD+ <=> trans-Hex-2-enoyl-[acp] + NADH + H+ (R04955, EC 1.3.1.9). Catalysed by enoyl-[acyl-carrier protein] reductase I: fabI. Alternatively: Hexanoyl-[acp] + NADP+ <=> trans-Hex-2-enoyl-[acp] + NADPH + H+ (R04956, EC 1.3.1.10). Catalysed by enoyl-[acyl-carrier protein] reductase I: fabI.
9) Hexanoyl-[acp] + Malonyl-[acyl-carrier protein] => 3-Oxooctanoyl-[acp]. Hexanoyl-[acp] + Malonyl-[acyl-carrier protein] <=> 3-Oxooctanoyl-[acp] + CO2 + Acyl-carrier protein (R04957, EC 2.3.1.179). Catalysed by 3-oxoacyl-[acyl-carrier-protein] synthase II: fabF, MJB10_26340.
10) 3-Oxooctanoyl-[acp] => (3R)-3-Hydroxyoctanoyl-[acyl-carrier protein]. (3R)-3-Hydroxyoctanoyl-[acyl-carrier protein] + NADP+ <=> 3-Oxooctanoyl-[acp] + NADPH + H+ (R04536, EC 1.1.1.100). Catalysed by 3-oxoacyl-[acyl-carrier protein] reductase: MJB10_05910, fabG, MJB10_16045, MJB10_26085.
11) (3R)-3-Hydroxyoctanoyl-[acyl-carrier protein] => trans-Oct-2-enoyl-[acp]. (3R)-3-Hydroxyoctanoyl-[acyl-carrier protein] <=> trans-Oct-2-enoyl-[acp] + H2O (R04537, EC 4.2.1.59). Catalysed by 3-hydroxyacyl-[acyl-carrier-protein] dehydratase: fabZ.
12) trans-Oct-2-enoyl-[acp] => Octanoyl-[acp]. Octanoyl-[acp] + NAD+ <=> trans-Oct-2-enoyl-[acp] + NADH + H+ (R04958, EC 1.3.1.9). Catalysed by enoyl-[acyl-carrier protein] reductase I: fabI. Alternatively: Octanoyl-[acp] + NADP+ <=> trans-Oct-2-enoyl-[acp] + NADPH + H+ (R04959, EC 1.3.1.10). Catalysed by enoyl-[acyl-carrier protein] reductase I: fabI.
13) Octanoyl-[acp] + Malonyl-[acyl-carrier protein] => 3-Oxodecanoyl-[acp]. Octanoyl-[acp] + Malonyl-[acyl-carrier protein] <=> 3-Oxodecanoyl-[acp] + CO2 + Acyl-carrier protein (R04960, EC 2.3.1.179). Catalysed by 3-oxoacyl-[acyl-carrier-protein] synthase II: fabF, MJB10_26340.
14) 3-Oxodecanoyl-[acp] => (3R)-3-Hydroxydecanoyl-[acyl-carrier protein]. (3R)-3-Hydroxydecanoyl-[acyl-carrier protein] + NADP+ <=> 3-Oxodecanoyl-[acp] + NADPH (R04534, EC 1.1.1.100). Catalysed by 3-oxoacyl-[acyl-carrier protein] reductase: MJB10_05910, fabG, MJB10_16045, MJB10_26085.
15) (3R)-3-Hydroxydecanoyl-[acyl-carrier protein] => trans-Dec-2-enoyl-[acp]. (3R)-3-Hydroxydecanoyl-[acyl-carrier protein] <=> trans-Dec-2-enoyl-[acp] + H2O (R04535, EC 4.2.1.59). Catalysed by 3-hydroxyacyl-[acyl-carrier-protein] dehydratase: fabZ.
16) trans-Dec-2-enoyl-[acp] => Decanoyl-[acp]. Decanoyl-[acp] + NAD+ <=> trans-Dec-2-enoyl-[acp] + NADH + H+ (R04961, EC 1.3.1.9). Catalysed by enoyl-[acyl-carrier protein] reductase I: fabI. Alternatively: Decanoyl-[acp] + NADP+ <=> trans-Dec-2-enoyl-[acp] + NADPH + H+ (R04962, EC 1.3.1.10). Catalysed by enoyl-[acyl-carrier protein] reductase I: fabI.
17) Decanoyl-[acp] + Malonyl-[acyl-carrier protein] => 3-Oxododecanoyl-[acp]. Decanoyl-[acp] + Malonyl-[acyl-carrier protein] <=> 3-Oxododecanoyl-[acp] + CO2 + Acyl-carrier protein (R04963, EC 2.3.1.179). Catalysed by 3-oxoacyl-[acyl-carrier-protein] synthase II: fabF, MJB10_26340.
18) 3-Oxododecanoyl-[acp] => (3R)-3-Hydroxydodecanoyl-[acyl-carrier protein]. (3R)-3-Hydroxydodecanoyl-[acyl-carrier protein] + NADP+ <=> 3-Oxododecanoyl-[acp] + NADPH + H+ (R04964, EC 1.1.1.100). Catalysed by 3-oxoacyl-[acyl-carrier protein] reductase: MJB10_05910, fabG, MJB10_16045, MJB10_26085.
19) (3R)-3-Hydroxydodecanoyl-[acyl-carrier protein] => trans-Dodec-2-enoyl-[acp]. (3R)-3-Hydroxydodecanoyl-[acyl-carrier protein] <=> trans-Dodec-2-enoyl-[acp] + H2O (R04965, EC 4.2.1.59). Catalysed by 3-hydroxyacyl-[acyl-carrier-protein] dehydratase: fabZ.
20) trans-Dodec-2-enoyl-[acp] => Dodecanoyl-[acyl-carrier protein]. Dodecanoyl-[acyl-carrier protein] + NAD+ <=> trans-Dodec-2-enoyl-[acp] + NADH + H+ (R04724, EC 1.3.1.9). Catalysed by enoyl-[acyl-carrier protein] reductase I: fabI. Alternatively: Dodecanoyl-[acyl-carrier protein] + NADP+ <=> trans-Dodec-2-enoyl-[acp] + NADPH + H+ (R04725, EC 1.3.1.10). Catalysed by enoyl-[acyl-carrier protein] reductase I: fabI.
21) Dodecanoyl-[acyl-carrier protein] + Malonyl-[acyl-carrier protein] => 3-Oxotetradecanoyl-[acp]. Dodecanoyl-[acyl-carrier protein] + Malonyl-[acyl-carrier protein] <=> 3-Oxotetradecanoyl-[acp] + CO2 + Acyl-carrier protein (R04726, EC 2.3.1.179). Catalysed by 3-oxoacyl-[acyl-carrier-protein] synthase II: fabF, MJB10_26340.
22) 3-Oxotetradecanoyl-[acp] => (3R)-3-Hydroxytetradecanoyl-[acyl-carrier protein]. (3R)-3-Hydroxytetradecanoyl-[acyl-carrier protein] + NADP+ <=> 3-Oxotetradecanoyl-[acp] + NADPH + H+ (R04566, EC 1.1.1.100). Catalysed by 3-oxoacyl-[acyl-carrier protein] reductase: MJB10_05910, fabG, MJB10_16045, MJB10_26085.
23) (3R)-3-Hydroxytetradecanoyl-[acyl-carrier protein] => trans-Tetradec-2-enoyl-[acp]. (3R)-3-Hydroxytetradecanoyl-[acyl-carrier protein] <=> trans-Tetradec-2-enoyl-[acp] + H2O (R04568, EC 4.2.1.59). Catalysed by 3-hydroxyacyl-[acyl-carrier-protein] dehydratase: fabZ.
24) trans-Tetradec-2-enoyl-[acp] => Tetradecanoyl-[acp]. Tetradecanoyl-[acp] + NAD+ <=> trans-Tetradec-2-enoyl-[acp] + NADH + H+ (R04966, EC 1.3.1.9). Catalysed by enoyl-[acyl-carrier protein] reductase I: fabI. Alternatively: Tetradecanoyl-[acp] + NADP+ <=> trans-Tetradec-2-enoyl-[acp] + NADPH + H+ (R04967, EC 1.3.1.10). Catalysed by enoyl-[acyl-carrier protein] reductase I: fabI.
25) Tetradecanoyl-[acp] + Malonyl-[acyl-carrier protein] => 3-Oxohexadecanoyl-[acp]. Tetradecanoyl-[acp] + Malonyl-[acyl-carrier protein] <=> 3-Oxohexadecanoyl-[acp] + CO2 + Acyl-carrier protein (R04968, EC 2.3.1.179). Catalysed by 3-oxoacyl-[acyl-carrier-protein] synthase II: fabF, MJB10_26340.
26) 3-Oxohexadecanoyl-[acp] => (3R)-3-Hydroxypalmitoyl-[acyl-carrier protein]. (3R)-3-Hydroxypalmitoyl-[acyl-carrier protein] + NADP+ <=> 3-Oxohexadecanoyl-[acp] + NADPH + H+ (R04543, EC 1.1.1.100). Catalysed by 3-oxoacyl-[acyl-carrier protein] reductase: MJB10_05910, fabG, MJB10_16045, MJB10_26085.
27) (3R)-3-Hydroxypalmitoyl-[acyl-carrier protein] => trans-Hexadec-2-enoyl-[acp]. (3R)-3-Hydroxypalmitoyl-[acyl-carrier protein] <=> trans-Hexadec-2-enoyl-[acp] + H2O (R04544, EC 4.2.1.59). Catalysed by 3-hydroxyacyl-[acyl-carrier-protein] dehydratase: fabZ.
28) trans-Hexadec-2-enoyl-[acp] => Hexadecanoyl-[acp]. Hexadecanoyl-[acp] + NAD+ <=> trans-Hexadec-2-enoyl-[acp] + NADH + H+ (R04969, EC 1.3.1.9). Catalysed by enoyl-[acyl-carrier protein] reductase I: fabI. Alternatively: Hexadecanoyl-[acp] + NADP+ <=> trans-Hexadec-2-enoyl-[acp] + NADPH + H+ (R04970, EC 1.3.1.10). Catalysed by enoyl-[acyl-carrier protein] reductase I: fabI.

## Fatty acid biosynthesis, initiation (module M00082, complete in this genome)
1) Acetyl-CoA => Malonyl-CoA. ATP + Acetyl-CoA + HCO3- <=> ADP + Orthophosphate + Malonyl-CoA (R00742, EC 6.4.1.2). Catalysed by acetyl-CoA carboxylase, biotin carboxylase subunit: accC (MJB10_15645); acetyl-CoA carboxylase carboxyl transferase subunit alpha: MJB10_19875; acetyl-CoA carboxylase carboxyl transferase subunit beta: accD (MJB10_19880); acetyl-CoA carboxylase biotin carboxyl carrier protein: accB (MJB10_15650).
2) Malonyl-CoA => Malonyl-[acyl-carrier protein]. Malonyl-CoA + Acyl-carrier protein <=> CoA + Malonyl-[acyl-carrier protein] (R01626, EC 2.3.1.39). Catalysed by [acyl-carrier-protein] S-malonyltransferase: fabD (MJB10_11130).
3) From the substrate of step 1: Acetyl-CoA => Acetyl-[acyl-carrier protein]. Reaction R01624. No gene is listed for this step.
4) Acetyl-[acyl-carrier protein] + Malonyl-[acyl-carrier protein] => Acetoacetyl-[acp]. Reaction R04355 (fabF, MJB10_26340), as in step 1 of module M00083.
Alternative to steps 3-4: Acetyl-CoA + Malonyl-[acyl-carrier protein] => Acetoacetyl-[acp]. Acetyl-CoA + Malonyl-[acyl-carrier protein] <=> Acetoacetyl-[acp] + CoA + CO2 (R10707, EC 2.3.1.180). Catalysed by 3-oxoacyl-[acyl-carrier-protein] synthase III: MJB10_06500, MJB10_11125.

## Further reactions
(S)-3-Hydroxyhexadecanoyl-CoA <=> 3-Oxopalmitoyl-CoA. (S)-3-Hydroxyhexadecanoyl-CoA + NAD+ <=> 3-Oxopalmitoyl-CoA + NADH + H+ (R04737, EC 1.1.1.35). Catalysed by 3-hydroxyacyl-CoA dehydrogenase: MJB10_13805.
3-Oxopalmitoyl-CoA <=> Tetradecanoyl-CoA + Acetyl-CoA. Tetradecanoyl-CoA + Acetyl-CoA <=> CoA + 3-Oxopalmitoyl-CoA (R03991, EC 2.3.1.16). Catalysed by acetyl-CoA acyltransferase: MJB10_13800.
(S)-3-Hydroxytetradecanoyl-CoA <=> 3-Oxotetradecanoyl-CoA. (S)-3-Hydroxytetradecanoyl-CoA + NAD+ <=> 3-Oxotetradecanoyl-CoA + NADH (R04739, EC 1.1.1.35). Catalysed by 3-hydroxyacyl-CoA dehydrogenase: MJB10_13805.
3-Oxotetradecanoyl-CoA <=> Lauroyl-CoA + Acetyl-CoA. Lauroyl-CoA + Acetyl-CoA <=> CoA + 3-Oxotetradecanoyl-CoA (R03858, EC 2.3.1.16). Catalysed by acetyl-CoA acyltransferase: MJB10_13800.
(S)-3-Hydroxydodecanoyl-CoA <=> 3-Oxododecanoyl-CoA. (S)-3-Hydroxydodecanoyl-CoA + NAD+ <=> 3-Oxododecanoyl-CoA + NADH + H+ (R04741, EC 1.1.1.35). Catalysed by 3-hydroxyacyl-CoA dehydrogenase: MJB10_13805.
3-Oxododecanoyl-CoA <=> Decanoyl-CoA + Acetyl-CoA. Decanoyl-CoA + Acetyl-CoA <=> CoA + 3-Oxododecanoyl-CoA (R04742, EC 2.3.1.16). Catalysed by acetyl-CoA acyltransferase: MJB10_13800.
(S)-Hydroxydecanoyl-CoA <=> 3-Oxodecanoyl-CoA. (S)-Hydroxydecanoyl-CoA + NAD+ <=> 3-Oxodecanoyl-CoA + NADH + H+ (R04743, EC 1.1.1.35). Catalysed by 3-hydroxyacyl-CoA dehydrogenase: MJB10_13805.
3-Oxodecanoyl-CoA <=> Octanoyl-CoA + Acetyl-CoA. Octanoyl-CoA + Acetyl-CoA <=> CoA + 3-Oxodecanoyl-CoA (R03778, EC 2.3.1.16). Catalysed by acetyl-CoA acyltransferase: MJB10_13800.
(S)-3-Hydroxyoctanoyl-CoA <=> 3-Oxooctanoyl-CoA. (S)-3-Hydroxyoctanoyl-CoA + NAD+ <=> 3-Oxooctanoyl-CoA + NADH + H+ (R04745, EC 1.1.1.35). Catalysed by 3-hydroxyacyl-CoA dehydrogenase: MJB10_13805.
3-Oxooctanoyl-CoA <=> Hexanoyl-CoA + Acetyl-CoA. Hexanoyl-CoA + Acetyl-CoA <=> CoA + 3-Oxooctanoyl-CoA (R04747, EC 2.3.1.16). Catalysed by acetyl-CoA acyltransferase: MJB10_13800.
Hexanoyl-CoA => trans-Hex-2-enoyl-CoA. Hexanoyl-CoA + FAD <=> trans-Hex-2-enoyl-CoA + FADH2 (R04751, EC 1.3.8.1). Catalysed by butyryl-CoA dehydrogenase: MJB10_11935, MJB10_11955.
(S)-Hydroxyhexanoyl-CoA <=> 3-Oxohexanoyl-CoA. (S)-Hydroxyhexanoyl-CoA + NAD+ <=> 3-Oxohexanoyl-CoA + NADH + H+ (R04748, EC 1.1.1.35). Catalysed by 3-hydroxyacyl-CoA dehydrogenase: MJB10_13805.
3-Oxohexanoyl-CoA <=> Butanoyl-CoA + Acetyl-CoA. Acetyl-CoA + Butanoyl-CoA <=> CoA + 3-Oxohexanoyl-CoA (R01177, EC 2.3.1.16, 2.3.1.9). Catalysed by acetyl-CoA C-acetyltransferase: MJB10_11960; acetyl-CoA acyltransferase: MJB10_13800.
Butanoyl-CoA <=> Crotonoyl-CoA. Butanoyl-CoA + FAD <=> FADH2 + Crotonoyl-CoA (R01175, EC 1.3.8.1). Catalysed by butyryl-CoA dehydrogenase: MJB10_11935, MJB10_11955.
(S)-3-Hydroxybutanoyl-CoA <=> Acetoacetyl-CoA. (S)-3-Hydroxybutanoyl-CoA + NAD+ <=> Acetoacetyl-CoA + NADH + H+ (R01975, EC 1.1.1.35). Catalysed by 3-hydroxyacyl-CoA dehydrogenase: MJB10_13805.
Acetoacetyl-CoA <=> Acetyl-CoA. 2 Acetyl-CoA <=> CoA + Acetoacetyl-CoA (R00238, EC 2.3.1.16, 2.3.1.9). Catalysed by acetyl-CoA C-acetyltransferase: MJB10_11960; acetyl-CoA acyltransferase: MJB10_13800.
Hexadecanoic acid => Palmitoyl-CoA. ATP + Hexadecanoic acid + CoA <=> AMP + Palmitoyl-CoA + Diphosphate (R01280, EC 6.2.1.3). Catalysed by long-chain-fatty-acid---CoA ligase: MJB10_13790.
Hexadecanoyl-[acp] => 3-Oxostearoyl-[acp]. Hexadecanoyl-[acp] + Malonyl-[acyl-carrier protein] <=> 3-Oxostearoyl-[acp] + Acyl-carrier protein + CO2 (R07762, EC 2.3.1.179). Catalysed by 3-oxoacyl-[acyl-carrier-protein] synthase II: fabF, MJB10_26340.
3-Oxostearoyl-[acp] => (3R)-3-Hydroxyoctadecanoyl-[acyl-carrier protein]. 3-Oxostearoyl-[acp] + NADPH + H+ <=> (3R)-3-Hydroxyoctadecanoyl-[acyl-carrier protein] + NADP+ (R07763, EC 1.1.1.100). Catalysed by 3-oxoacyl-[acyl-carrier protein] reductase: MJB10_05910, fabG, MJB10_16045, MJB10_26085.
(3R)-3-Hydroxyoctadecanoyl-[acyl-carrier protein] => (2E)-Octadecenoyl-[acp]. (3R)-3-Hydroxyoctadecanoyl-[acyl-carrier protein] <=> (2E)-Octadecenoyl-[acp] + H2O (R07764, EC 2.3.1.-, 4.2.1.-). Catalysed by 3-hydroxyacyl-[acyl-carrier-protein] dehydratase: fabZ.
(2E)-Octadecenoyl-[acp] => Octadecanoyl-[acyl-carrier protein]. (2E)-Octadecenoyl-[acp] + NADH + H+ <=> Octadecanoyl-[acyl-carrier protein] + NAD+ (R07765, EC 1.3.1.9). Catalysed by enoyl-[acyl-carrier protein] reductase I: fabI.

## Modules complete in this genome
beta-Oxidation, acyl-CoA synthesis (M00086)
Fatty acid biosynthesis, initiation (M00082)
Fatty acid biosynthesis, elongation (M00083)
